Fatty acid activation in an organism or community that the file does not name
Subsystem of SRR9220660.asm1 (Gibbons-Lab/2021_microbiome_course_data), a genome-scale metabolic model of an organism or community that the file does not name. It holds 7 reactions and 8 genes.
The model file names no subsystems; reactions are grouped by the subsystem or pathway that their identifiers have in BiGG, VMH, KEGG or MetaCyc, so a group may be only a fragment of its pathway.

reaction | equation | compartment | EC | gene rule | PMID
FACOAL160: Fatty acid  CoA ligase  hexadecanoate | ATP + CoA + Hexadecanoate (n-C16:0) → AMP + Palmitoyl-CoA (n-C16:0CoA) + Diphosphate | cytosol | 6.2.1.3 | k141_242_183 or k141_282_1 or k141_301_50 or k141_700_116 or k141_703_193 or k141_703_370 or k141_703_91 | -
FACOAL161: Fatty acid  CoA ligase  hexadecenoate | ATP + CoA + Hexadecenoate (n-C16:1) → AMP + Hexadecenoyl-CoA (n-C16:1CoA) + Diphosphate | cytosol | - | k141_242_183 or k141_282_1 or k141_700_116 or k141_703_193 or k141_703_370 or k141_703_91 | -
FACOAL180: Fatty acid  CoA ligase  octadecanoate | ATP + CoA + Octadecanoate (n-C18:0) → AMP + Diphosphate + Stearoyl-CoA (n-C18:0CoA) | cytosol | 6.2.1.3 | k141_242_183 or k141_282_1 or k141_700_116 or k141_703_193 or k141_703_370 | -
FACOAL181: Fatty acid  CoA ligase  octadecenoate | ATP + CoA + Octadecenoate (n-C18:1) → AMP + Octadecenoyl-CoA (n-C18:1CoA) + Diphosphate | cytosol | - | k141_242_183 or k141_282_1 or k141_301_50 or k141_391_60 or k141_700_116 or k141_703_193 or k141_703_370 or k141_703_91 | -
FACOAL1812: Fatty-acid--CoA ligase | ATP + CoA + Vaccenic acid → AMP + Diphosphate + Vaccenyl coenzyme A | cytosol | - | k141_282_1 or k141_703_193 | -
FACOAL1821: Linoleic acid:CoA ligase (AMP-forming) | ATP + CoA + Linoleic acid (all cis C18:2) n-6 → AMP + Linoleic coenzyme A + Diphosphate | cytosol | 6.2.1.3 | k141_242_183 or k141_282_1 or k141_700_116 or k141_703_193 or k141_703_370 | -
FACOAL80: Fatty-acid--CoA ligase (octanoate) | ATP + CoA + Octanoate (n-C8:0) → AMP + Octanoyl-CoA (n-C8:0CoA) + Diphosphate | cytosol | 6.2.1.3 | k141_242_183 or k141_282_1 or k141_301_50 or k141_700_116 or k141_703_193 or k141_703_370 | -

Genes: k141_242_183, k141_282_1, k141_301_50, k141_700_116, k141_703_193, k141_703_370, k141_703_91, k141_391_60